A KEGG organism pathway
Organism: Bartonella sp. Raccoon60 (Prokaryotes > Bacteria > Alphaproteobacteria > Bartonella)
The steps and any description are KEGG's general ones. This genome's genes are matched to them by orthology.

Genes
- Bra60_006450: exonuclease RecJ [K07462; EC 3.1.-.-]
- Bra60_003800: single-strand binding protein [K03111]
- Bra60_007170: single-strand binding protein [K03111]
- Bra60_000030: DNA replication and repair protein RecF [K03629]
- Bra60_008320: DNA replication and repair protein RecO [K03584]
- Bra60_000420: DNA replication and repair protein RecR [K06187]
- Bra60_004440: RecA protein [K03553]
- Bra60_013530: DNA polymerase I [K02335; EC 2.7.7.7]
- Bra60_012110: Holliday junction DNA helicase subunit RuvA [K03550]
- Bra60_012120: Holliday junction DNA helicase subunit RuvB [K03551; EC 5.6.2.4]
- Bra60_012100: Holliday junction endonuclease RuvC [K01159; EC 3.1.21.10]
- Bra60_006950: ATP-dependent DNA helicase RecG [K03655; EC 5.6.2.4]
- Bra60_006940: DNA polymerase III, alpha subunit [K02337; EC 2.7.7.7]
- Bra60_000020: DNA polymerase III, beta subunit [K02338; EC 2.7.7.7]
- Bra60_000440: DNA polymerase-3 subunit gamma/tau [K02343; EC 2.7.7.7]
- Bra60_013070: DNA polymerase III, delta subunit [K02340; EC 2.7.7.7]
- Bra60_006370: DNA polymerase III, delta prime subunit [K02341; EC 2.7.7.7]
- Bra60_013520: DNA polymerase III, epsilon subunit [K02342; EC 2.7.7.7]
- Bra60_007970: DNA polymerase III, chi subunit [K02339; EC 2.7.7.7]
- Bra60_012470: replication restart DNA helicase PriA [K04066; EC 5.6.2.4]

Name of this pathway: Homologous recombination - Bartonella sp. Raccoon60
KEGG pathway barr03440
Class: Genetic Information Processing > Replication and repair

Homologous recombination (HR) is essential for the accurate repair of DNA double-strand breaks (DSBs), potentially lethal lesions. HR takes place in the late S-G2 phase of the cell cycle and involves the generation of a single-stranded region of DNA, followed by strand invasion, formation of a Holliday junction, DNA synthesis using the intact strand as a template, branch migration and resolution. It is investigated that RecA/Rad51 family proteins play a central role. The breast cancer susceptibility protein Brca2 and the RecQ helicase BLM (Bloom syndrome mutated) are tumor suppressors that maintain genome integrity, at least in part, through HR.
